Pathway: Degradation of flavonoids - Enterococcus faecalis OG1RF
KEGG pathway efi00946
Organism: Enterococcus faecalis OG1RF (Prokaryotes > Bacteria > Bacilli > Enterococcus)
Derived from the reference map by orthology, which does not show that the pathway is active here.
Class: Metabolism > Biosynthesis of other secondary metabolites

Reactions:
* Daidzin => Daidzein. Daidzin + H2O <=> Daidzein + beta-D-Glucose (R13051, EC 3.2.1.21). Catalysed by beta-glucosidase: bglX (OG1RF_11009).
* Genistin => Genistein. Genistin + H2O <=> Genistein + beta-D-Glucose (R13052, EC 3.2.1.21). Catalysed by beta-glucosidase: bglX.
* Isoquercitrin => Quercetin. Isoquercitrin + H2O <=> Quercetin + beta-D-Glucose (R13065, EC 3.2.1.21). Catalysed by beta-glucosidase: bglX.
* Naringenin 7-O-beta-D-glucoside => Naringenin. Naringenin 7-O-beta-D-glucoside + H2O <=> Naringenin + beta-D-Glucose (R13081, EC 3.2.1.21). Catalysed by beta-glucosidase: bglX.
